One subsystem of 1717.381 (emmamglass/ProbioticsAndWomensHealth), a genome-scale metabolic model of Corynebacterium diphtheriae: 10 reactions and 16 genes.
The model file names no subsystems; reactions are grouped by the subsystem or pathway that their identifiers have in BiGG, VMH, KEGG or MetaCyc, so a group may be only a fragment of its pathway.
Identifiers like cdh:CDB402_1262 are KEGG genes, often of other species, which seem to stand in for this genome's matching genes.

- (R)-S-Lactoylglutathione + H2O <=> GSH + D-Lactate + H+ in the cytosol. Glyoxalase Ii (EC 3.1.2.6), encoded by cdh:CDB402_1262 or lacy:A4V08_18790 or amij:EQM06_08245 or haxi:HAALTHF_35130n or nib:GU926_09735.
- (R)-S-Lactoylglutathione <=> 2-Oxopropanal + GSH in the cytosol. (R)-S-Lactoylglutathione methylglyoxal-lyase (isomerizing) (EC 4.4.1.5), encoded by meto:CIT02_00060.
- L-Malate + FAD <=> Oxaloacetate + FADH2 in the cytosol. (S)-Malate:(acceptor) oxidoreductase (EC 1.1.5.4), encoded by cdw:CDPW8_1482.
- H2O + CO2 + Phosphoenolpyruvate <=> Phosphate + Oxaloacetate + H+ in the cytosol. Phosphoenolpyruvate Carboxylase (EC 4.1.1.31), encoded by cdip:ERS451417_01037.
- H2O + Acetylphosphate => Phosphate + Acetate + H+ in the cytosol. Acylphosphatase (EC 3.6.1.7), encoded by cdi:DIP1541 or pecq:AD017_30410.
- Ferricytochrome b1 + H2O + Pyruvate <=> Ferrocytochrome b1 + CO2 + Acetate + 2 H+ in the cytosol. Pyruvate:Ubiquinone Oxidoreductase (EC 1.2.5.1), encoded by cdi:DIP1952.
- NAD + L-Malate <=> NADH + CO2 + Pyruvate in the cytosol. 'malic' enzyme (EC 1.1.1.38, 1.1.1.39), encoded by oxy:HCG48_17750.
- CoA + Pyruvate <=> Formate + Acetyl-CoA in the cytosol. Pyruvate Formate Lyase (EC 2.3.1.54), encoded by cdp:CD241_0319 or cdp:CD241_0320.
- H2O + Acetyl-CoA => Acetate + CoA + H+ in the cytosol. Acetyl-CoA hydrolase (EC 3.1.2.1), encoded by wvi:Weevi_0491.
- NTP + Pyruvate <=> NDP + Phosphoenolpyruvate + H+ in the cytosol. NTP:pyruvate O2-phosphotransferase (EC 2.7.1.40), encoded by cdp:CD241_1491.

Genes: wvi:Weevi_0491, cdp:CD241_0319, cdp:CD241_0320, cdip:ERS451417_01037, cdi:DIP1952, cdh:CDB402_1262, lacy:A4V08_18790, amij:EQM06_08245, haxi:HAALTHF_35130n, nib:GU926_09735, cdw:CDPW8_1482, cdi:DIP1541, pecq:AD017_30410, meto:CIT02_00060, cdp:CD241_1491, oxy:HCG48_17750

Subsystem: Pyruvate metabolism